fwgem Ectocarpus sp6 SP: very long chain fatty acid biosynthesis I
Organism: Ectocarpus
4 reactions and 15 genes.

- a very-long-chain (3R)-3-hydroxyacyl-CoA -> a very-long-chain (2E)-2-enoyl-CoA + H2O in the cytosol. very-long-chain 3-hydroxyacyl-CoA dehydratase, encoded by (Ecto_sp6_S_contig74_16507_1) or (Ecto_sp6_S_contig59_14518_1).
- a very-long-chain (2E)-2-enoyl-CoA + NADPH + H+ -> a very-long-chain 2,3,4-saturated fatty acyl CoA + NADP+ in the cytosol. very-long-chain enoyl-CoA reductase, encoded by (Ecto_sp6_S_contig75_16644_1) or (Ecto_sp6_S_contig35_10466_1) or (Ecto_sp6_S_contig16_4543_1).
- malonyl-CoA + a very-long-chain 2,3,4-saturated fatty acyl CoA -> a very-long-chain oxoacyl-CoA + CO2 + CoA in the cytosol. very-long-chain 3-ketoacyl-CoA synthase, encoded by (Ecto_sp6_S_contig302_9310_1 and Ecto_sp6_S_contig64_15270_1) or (Ecto_sp6_S_contig7_16107_1) or (Ecto_sp6_S_contig8_16982_1) or (Ecto_sp6_S_contig125_2408_1) or (Ecto_sp6_S_contig46_12608_1) or (Ecto_sp6_S_contig160_4620_1) or (Ecto_sp6_S_contig302_9310_1) or (Ecto_sp6_S_contig46_12609_1) or (Ecto_sp6_S_contig64_15270_1).
- a very-long-chain oxoacyl-CoA + NADPH + H+ -> a very-long-chain (3R)-3-hydroxyacyl-CoA + NADP+ in the cytosol. acetoacetyl-CoA reductase, encoded by (Ecto_sp6_S_contig63_15159_1) or (Ecto_sp6_S_contig12_2148_1).